AGORA2 Methyloversatilis universalis FAM5: Aminobenzoate degradation
Organism: Methyloversatilis universalis FAM5
3 reactions and 5 genes.
Reactions are grouped by the subsystem they have in other AGORA2 strains.

reaction | equation | compartment | EC | gene rule | PMID
4 hydroxybenzoate carboxy lyase phenol forming | 4-hydroxybenzoate + H+ <=> CO2 + Phenol | cytoplasm | - | g.3.peg.1049 or g.3.peg.910 | -
4-Nitrophenyl phosphate phosphohydrolase | 4-nitrophenyl phosphate(2-) + H2O => H+ + phosphate + 4-Hydroxynitrobenzene, p-Nitrophenol | cytoplasm | 3.1.3.1, 3.1.3.2, 3.1.3.41 | g.3.peg.2267 or g.3.peg.2622 | -
Acylamide aminohydrolase | Benzamide + H2O => benzoate + Ammonium | cytoplasm | 3.5.1.4 | g.3.peg.2805 | -